One subsystem of Gut microbiome atlas model msp_0258, a genome-scale metabolic model of Firmicutes bacterium CAG:102 (metagenomic species pangenome msp_0258): 5 reactions.
The model file names no subsystems; reactions are grouped by the subsystem or pathway that their identifiers have in BiGG, VMH, KEGG or MetaCyc, so a group may be only a fragment of its pathway.

- 2,4-Dihydroxyhept-2-enedioate => Pyruvate + 4-Oxobutanoate in the cytosol. rxn01203 (EC 4.1.2.-), no gene assigned.
- O2 + Homoprotocatechuate => H+ + 5-Carboxymethyl-2-hydroxymuconic semialdehyde in the cytosol. 3,4-Dihydroxyphenylacetate:oxygen 2,3-oxidoreductase (decyclizing) (EC 1.13.11.15), no gene assigned.
- Maleylpyruvate <=> 3-Fumarylpyruvate in the cytosol. 3-Maleylpyruvate cis-trans-isomerase (EC 5.2.1.4, 5.2.1.2), no gene assigned.
- H2O + 3-Fumarylpyruvate => Pyruvate + H+ + Fumarate in the cytosol. 3-Fumarylpyruvate acylhydrolase (EC 3.7.1.5), no gene assigned.
- NADH + H+ + 3,4-Dihydroxymandelaldehyde => NAD + 3,4-Dihydroxyphenylethyleneglycol in the cytosol. 3,4-Dihydroxyphenylethyleneglycol:NAD+ oxidoreductase (EC 1.1.1.1), no gene assigned.

Subsystem: Tyrosine metabolism